A KEGG organism pathway
Organism: Treponema pallidum subsp. pertenue CDC2 (Prokaryotes > Bacteria > Spirochaetota > Treponema) (part 1 of 2)
Genes are placed on KEGG's reference pathway by orthology. The organism may not use every step.

## Reaction sequence 1
1. ADP <=> dADP. dADP + Thioredoxin disulfide + H2O <=> Thioredoxin + ADP (R02017, EC 1.17.4.1). Catalysed by ribonucleoside-diphosphate reductase alpha chain: nrdA (TPECDC2_1008); ribonucleoside-diphosphate reductase beta chain: nrdB (TPECDC2_0053).
2. dADP <=> dATP. ATP + dADP <=> ADP + dATP (R01137, EC 2.7.4.6). Catalysed by nucleoside-diphosphate kinase: ndk (TPECDC2_1010).
3. New starting compound: GDP <=> dGDP. dGDP + Thioredoxin disulfide + H2O <=> GDP + Thioredoxin (R02019, EC 1.17.4.1). Catalysed by ribonucleoside-diphosphate reductase alpha chain: nrdA; ribonucleoside-diphosphate reductase beta chain: nrdB.
4. dGDP <=> dGTP. ATP + dGDP <=> ADP + dGTP (R01857, EC 2.7.4.6). Catalysed by nucleoside-diphosphate kinase: ndk.
5. New starting compound: CDP <=> dCDP. dCDP + Thioredoxin disulfide + H2O <=> Thioredoxin + CDP (R02024, EC 1.17.4.1). Catalysed by ribonucleoside-diphosphate reductase alpha chain: nrdA; ribonucleoside-diphosphate reductase beta chain: nrdB.
6. dCDP <=> dCTP. ATP + dCDP <=> ADP + dCTP (R02326, EC 2.7.4.6). Catalysed by nucleoside-diphosphate kinase: ndk.
7. New starting compound: UDP <=> dUDP. dUDP + Thioredoxin disulfide + H2O <=> Thioredoxin + UDP (R02018, EC 1.17.4.1). Catalysed by ribonucleoside-diphosphate reductase alpha chain: nrdA; ribonucleoside-diphosphate reductase beta chain: nrdB.
8. dUDP <=> dUTP. ATP + dUDP <=> ADP + dUTP (R02331, EC 2.7.4.6). Catalysed by nucleoside-diphosphate kinase: ndk.

## Reaction sequence 2
1. UDP <=> dUDP. Reaction R02018 (nrdA, nrdB), as in step 7 of reaction sequence 1.
2. dUDP <=> dUTP. Reaction R02331 (ndk), as in step 8 of reaction sequence 1.
3. dUTP <=> dUMP. dUTP + H2O <=> dUMP + Diphosphate (R02100, EC 3.6.1.23). Catalysed by dUTP diphosphatase: dut (TPECDC2_0885).
4. dUMP <=> dTMP. 5,10-Methylenetetrahydrofolate + dUMP + NADPH + H+ <=> Tetrahydrofolate + dTMP + NADP+ (R06613, EC 2.1.1.148). Catalysed by thymidylate synthase (FAD): thyX (TPECDC2_1007).
5. dTMP <=> dTDP. ATP + dTMP <=> ADP + dTDP (R02094, EC 2.7.4.9). Catalysed by dTMP kinase: tmk (TPECDC2_0354).
6. dTDP <=> dTTP. ATP + dTDP <=> ADP + dTTP (R02093, EC 2.7.4.6). Catalysed by nucleoside-diphosphate kinase: ndk.

## Reaction sequence 3
1. UMP <=> UDP. ATP + UMP <=> ADP + UDP (R00158, EC 2.7.4.22). Catalysed by uridylate kinase: pyrH (TPECDC2_0099).
2. UDP <=> UTP. ATP + UDP <=> ADP + UTP (R00156, EC 2.7.4.6). Catalysed by nucleoside-diphosphate kinase: ndk.
3. UTP <=> CTP. ATP + UTP + Ammonia <=> ADP + Orthophosphate + CTP (R00571, EC 6.3.4.2). Catalysed by CTP synthase: pyrG (TPECDC2_0305). Alternatively: ATP + UTP + L-Glutamine + H2O <=> ADP + Orthophosphate + CTP + L-Glutamate (R00573, EC 6.3.4.2). Catalysed by CTP synthase: pyrG.
4. CTP <=> CDP. ATP + CDP <=> ADP + CTP (R00570, EC 2.7.4.6). Catalysed by nucleoside-diphosphate kinase: ndk.

## Reaction sequence 4
1. beta-D-Glucose 6-phosphate <=> D-Glucono-1,5-lactone 6-phosphate. beta-D-Glucose 6-phosphate + NADP+ <=> D-Glucono-1,5-lactone 6-phosphate + NADPH + H+ (R02736, EC 1.1.1.363, 1.1.1.49). Catalysed by glucose-6-phosphate 1-dehydrogenase: zwf (TPECDC2_0478). Alternatively: beta-D-Glucose 6-phosphate + NAD+ <=> D-Glucono-1,5-lactone 6-phosphate + NADH + H+ (R10907, EC 1.1.1.363). Catalysed by glucose-6-phosphate 1-dehydrogenase: zwf.
2. D-Glucono-1,5-lactone 6-phosphate <=> 6-Phospho-D-gluconate. D-Glucono-1,5-lactone 6-phosphate + H2O <=> 6-Phospho-D-gluconate (R02035, EC 3.1.1.31). Catalysed by 6-phosphogluconolactonase: TPECDC2_0477.
3. 6-Phospho-D-gluconate <=> D-Ribulose 5-phosphate. 6-Phospho-D-gluconate + NADP+ <=> D-Ribulose 5-phosphate + CO2 + NADPH + H+ (R01528, EC 1.1.1.44). Catalysed by 6-phosphogluconate dehydrogenase: gnd (TPECDC2_0331). Alternatively: 6-Phospho-D-gluconate + NAD+ <=> D-Ribulose 5-phosphate + CO2 + NADH + H+ (R10221, EC 1.1.1.343). Catalysed by 6-phosphogluconate dehydrogenase: gnd.

## Reaction sequence 5
1. L-Glutamate <=> L-Glutamyl 5-phosphate. ATP + L-Glutamate <=> ADP + L-Glutamyl 5-phosphate (R00239, EC 2.7.2.11). Catalysed by glutamate 5-kinase: proB (TPECDC2_0351).
2. L-Glutamyl 5-phosphate <=> L-Glutamate 5-semialdehyde. L-Glutamate 5-semialdehyde + Orthophosphate + NADP+ <=> L-Glutamyl 5-phosphate + NADPH + H+ (R03313, EC 1.2.1.41). Catalysed by glutamate-5-semialdehyde dehydrogenase: proA (TPECDC2_0350).
3. L-Glutamate 5-semialdehyde <=> (S)-1-Pyrroline-5-carboxylate. L-Glutamate 5-semialdehyde <=> (S)-1-Pyrroline-5-carboxylate + H2O (R03314). Non-enzymatic.
4. (S)-1-Pyrroline-5-carboxylate <=> L-Proline. L-Proline + NADP+ <=> (S)-1-Pyrroline-5-carboxylate + NADPH + H+ (R01251, EC 1.5.1.2). Catalysed by pyrroline-5-carboxylate reductase: proC (TPECDC2_0797).

## Reaction sequence 6
1. Acetyl-CoA <=> Acetyl phosphate. Acetyl-CoA + Orthophosphate <=> CoA + Acetyl phosphate (R00230, EC 2.3.1.8). Catalysed by phosphate acetyltransferase: pta (TPECDC2_0094).
2. Acetyl phosphate <=> Acetate. ATP + Acetate <=> ADP + Acetyl phosphate (R00315, EC 2.7.2.1). Catalysed by acetate kinase: ackA (TPECDC2_0476).

## Reaction sequence 7 (genes listed for only part of it)
1. beta-D-Glucose 6-phosphate <=> D-Glucono-1,5-lactone 6-phosphate. Reaction R02736 (zwf), as in step 1 of reaction sequence 4. Alternatively: Reaction R10907 (zwf), as in step 1 of reaction sequence 4.
2. D-Glucono-1,5-lactone 6-phosphate <=> 6-Phospho-D-gluconate. Reaction R02035 (TPECDC2_0477), as in step 2 of reaction sequence 4.
3. 6-Phospho-D-gluconate <=> D-Ribulose 5-phosphate. Reaction R01528 (gnd), as in step 3 of reaction sequence 4. Alternatively: Reaction R10221 (gnd), as in step 3 of reaction sequence 4.
4. D-Ribulose 5-phosphate <=> D-Xylulose 5-phosphate (R01529, EC 5.1.3.1). Catalysed by ribulose-phosphate 3-epimerase: rpe (TPECDC2_0945).
5. From the product of step 3: D-Ribulose 5-phosphate <=> D-Ribose 5-phosphate. D-Ribose 5-phosphate <=> D-Ribulose 5-phosphate (R01056, EC 5.3.1.6). Catalysed by ribose 5-phosphate isomerase A: rpiA (TPECDC2_0616).
6. D-Ribose 5-phosphate + D-Xylulose 5-phosphate <=> Sedoheptulose 7-phosphate + D-Glyceraldehyde 3-phosphate. Sedoheptulose 7-phosphate + D-Glyceraldehyde 3-phosphate <=> D-Ribose 5-phosphate + D-Xylulose 5-phosphate (R01641, EC 2.2.1.1). Catalysed by transketolase: tktA (TPECDC2_0560).
7. Sedoheptulose 7-phosphate + D-Glyceraldehyde 3-phosphate <=> D-Erythrose 4-phosphate + D-Fructose 6-phosphate. Reaction R08575. No gene is listed for this step.
8. D-Erythrose 4-phosphate + D-Xylulose 5-phosphate <=> D-Fructose 6-phosphate + D-Glyceraldehyde 3-phosphate. D-Fructose 6-phosphate + D-Glyceraldehyde 3-phosphate <=> D-Erythrose 4-phosphate + D-Xylulose 5-phosphate (R01067, EC 2.2.1.1). Catalysed by transketolase: tktA.
9. D-Fructose 6-phosphate <=> alpha-D-Glucose 6-phosphate. alpha-D-Glucose 6-phosphate <=> D-Fructose 6-phosphate (R13199, EC 5.3.1.9). Catalysed by glucose-6-phosphate isomerase: pgi (TPECDC2_0475).
10. alpha-D-Glucose 6-phosphate <=> beta-D-Glucose 6-phosphate (R02739, EC 5.3.1.9). Catalysed by glucose-6-phosphate isomerase: pgi.

## Reaction sequence 8 (genes listed for only part of it)
1. alpha-D-Glucose <=> alpha-D-Glucose 6-phosphate. ATP + alpha-D-Glucose <=> ADP + alpha-D-Glucose 6-phosphate (R01786, EC 2.7.1.1). Catalysed by hexokinase: TPECDC2_0505.
2. alpha-D-Glucose 6-phosphate <=> D-Fructose 6-phosphate. Reaction R13199 (pgi), as in step 9 of reaction sequence 7.
3. D-Fructose 6-phosphate <=> D-Fructose 1,6-bisphosphate. ATP + D-Fructose 6-phosphate <=> ADP + D-Fructose 1,6-bisphosphate (R00756, EC 2.7.1.11). Catalysed by 6-phosphofructokinase 1: pfk (TPECDC2_0108).
4. D-Fructose 1,6-bisphosphate <=> Glycerone phosphate + D-Glyceraldehyde 3-phosphate (R01068, EC 4.1.2.13). Catalysed by fructose-bisphosphate aldolase, class II: fbaB (TPECDC2_0662).
5. Glycerone phosphate <=> D-Glyceraldehyde 3-phosphate. D-Glyceraldehyde 3-phosphate <=> Glycerone phosphate (R01015, EC 5.3.1.1). Catalysed by triosephosphate isomerase (TIM): tpiA (TPECDC2_0537).
6. D-Glyceraldehyde 3-phosphate <=> 3-Phospho-D-glyceroyl phosphate. D-Glyceraldehyde 3-phosphate + Orthophosphate + NAD+ <=> 3-Phospho-D-glyceroyl phosphate + NADH + H+ (R01061, EC 1.2.1.12). Catalysed by glyceraldehyde 3-phosphate dehydrogenase (phosphorylating): gap (TPECDC2_0844).
7. 3-Phospho-D-glyceroyl phosphate <=> 3-Phospho-D-glycerate. ATP + 3-Phospho-D-glycerate <=> ADP + 3-Phospho-D-glyceroyl phosphate (R01512, EC 2.7.2.3). Catalysed by phosphoglycerate kinase: pgk (TPECDC2_0538).
8. 3-Phospho-D-glycerate <=> 2-Phospho-D-glycerate. 2-Phospho-D-glycerate <=> 3-Phospho-D-glycerate (R01518, EC 5.4.2.11). Catalysed by 2,3-bisphosphoglycerate-dependent phosphoglycerate mutase: TPECDC2_0168.
9. 2-Phospho-D-glycerate <=> Phosphoenolpyruvate. 2-Phospho-D-glycerate <=> Phosphoenolpyruvate + H2O (R00658, EC 4.2.1.11). Catalysed by enolase 1/2/3: eno (TPECDC2_0817).
10. Phosphoenolpyruvate <=> Pyruvate. Reaction R00200. No gene is listed for this step.

## Reaction sequence 9 (genes listed for only part of it)
1. Oxaloacetate <=> Phosphoenolpyruvate. GTP + Oxaloacetate <=> GDP + Phosphoenolpyruvate + CO2 (R00431, EC 4.1.1.32). Catalysed by phosphoenolpyruvate carboxykinase (GTP): pckG (TPECDC2_0122). Alternatively: ITP + Oxaloacetate <=> IDP + Phosphoenolpyruvate + CO2 (R00726, EC 4.1.1.32). Catalysed by phosphoenolpyruvate carboxykinase (GTP): pckG.
2. Phosphoenolpyruvate <=> 2-Phospho-D-glycerate. Reaction R00658 (eno), as in step 9 of reaction sequence 8.
3. 2-Phospho-D-glycerate <=> 3-Phospho-D-glycerate. Reaction R01518 (TPECDC2_0168), as in step 8 of reaction sequence 8.
4. 3-Phospho-D-glycerate <=> 3-Phospho-D-glyceroyl phosphate. Reaction R01512 (pgk), as in step 7 of reaction sequence 8.
5. 3-Phospho-D-glyceroyl phosphate <=> D-Glyceraldehyde 3-phosphate. Reaction R01061 (gap), as in step 6 of reaction sequence 8.
6. D-Glyceraldehyde 3-phosphate <=> Glycerone phosphate. Reaction R01015 (tpiA), as in step 5 of reaction sequence 8.
7. Glycerone phosphate + D-Glyceraldehyde 3-phosphate <=> D-Fructose 1,6-bisphosphate. Reaction R01068 (fbaB), as in step 4 of reaction sequence 8.
8. D-Fructose 1,6-bisphosphate <=> D-Fructose 6-phosphate. Reaction R00762. No gene is listed for this step.

## Reaction sequence 10 (genes listed for only part of it)
1. D-Glyceraldehyde 3-phosphate + Pyruvate <=> 1-Deoxy-D-xylulose 5-phosphate. Pyruvate + D-Glyceraldehyde 3-phosphate <=> 1-Deoxy-D-xylulose 5-phosphate + CO2 (R05636, EC 2.2.1.7). Catalysed by 1-deoxy-D-xylulose-5-phosphate synthase: dxs (TPECDC2_0824).
2. 1-Deoxy-D-xylulose 5-phosphate <=> 2-C-Methyl-D-erythritol 4-phosphate. 2-C-Methyl-D-erythritol 4-phosphate + NADP+ <=> 1-Deoxy-D-xylulose 5-phosphate + NADPH + H+ (R05688, EC 1.1.1.267). Catalysed by 1-deoxy-D-xylulose-5-phosphate reductoisomerase: dxr (TPECDC2_0601).
3. 2-C-Methyl-D-erythritol 4-phosphate <=> 4-(Cytidine 5'-diphospho)-2-C-methyl-D-erythritol. 2-C-Methyl-D-erythritol 4-phosphate + CTP <=> 4-(Cytidine 5'-diphospho)-2-C-methyl-D-erythritol + Diphosphate (R05633, EC 2.7.7.60). Catalysed by 2-C-methyl-D-erythritol 4-phosphate cytidylyltransferase / 2-C-methyl-D-erythritol 2,4-cyclodiphosphate synthase: ispDF (TPECDC2_0512).
4. 4-(Cytidine 5'-diphospho)-2-C-methyl-D-erythritol <=> 2-Phospho-4-(cytidine 5'-diphospho)-2-C-methyl-D-erythritol. 4-(Cytidine 5'-diphospho)-2-C-methyl-D-erythritol + ATP <=> 2-Phospho-4-(cytidine 5'-diphospho)-2-C-methyl-D-erythritol + ADP (R05634, EC 2.7.1.148). Catalysed by 4-diphosphocytidyl-2-C-methyl-D-erythritol kinase: ispE (TPECDC2_0371).
5. 2-Phospho-4-(cytidine 5'-diphospho)-2-C-methyl-D-erythritol <=> 2-C-Methyl-D-erythritol 2,4-cyclodiphosphate. 2-Phospho-4-(cytidine 5'-diphospho)-2-C-methyl-D-erythritol <=> 2-C-Methyl-D-erythritol 2,4-cyclodiphosphate + CMP (R05637, EC 4.6.1.12). Catalysed by 2-C-methyl-D-erythritol 4-phosphate cytidylyltransferase / 2-C-methyl-D-erythritol 2,4-cyclodiphosphate synthase: ispDF.
6. 2-C-Methyl-D-erythritol 2,4-cyclodiphosphate <=> 1-Hydroxy-2-methyl-2-butenyl 4-diphosphate. 2-C-Methyl-D-erythritol 2,4-cyclodiphosphate + 2 Reduced ferredoxin <=> 1-Hydroxy-2-methyl-2-butenyl 4-diphosphate + H2O + 2 Oxidized ferredoxin (R08689, EC 1.17.7.1). Catalysed by (E)-4-hydroxy-3-methylbut-2-enyl-diphosphate synthase: ispG (TPECDC2_0446). Alternatively: 1-Hydroxy-2-methyl-2-butenyl 4-diphosphate + H2O + Oxidized flavodoxin <=> 2-C-Methyl-D-erythritol 2,4-cyclodiphosphate + Reduced flavodoxin (R10859, EC 1.17.7.3). Catalysed by (E)-4-hydroxy-3-methylbut-2-enyl-diphosphate synthase: ispG.
7. 1-Hydroxy-2-methyl-2-butenyl 4-diphosphate <=> Isopentenyl diphosphate. 1-Hydroxy-2-methyl-2-butenyl 4-diphosphate + 2 Reduced ferredoxin + 2 H+ <=> Isopentenyl diphosphate + 2 Oxidized ferredoxin + H2O (R05884, EC 1.17.7.4). Catalysed by 4-hydroxy-3-methylbut-2-en-1-yl diphosphate reductase: ispH (TPECDC2_0547).
8. Isopentenyl diphosphate <=> Dimethylallyl diphosphate. Reaction R01123. No gene is listed for this step.

## Reaction sequence 11 (genes listed for only part of it)
1. D-Fructose 6-phosphate <=> D-Glucosamine 6-phosphate. L-Glutamine + D-Fructose 6-phosphate <=> L-Glutamate + D-Glucosamine 6-phosphate (R00768, EC 2.6.1.16). Catalysed by glutamine---fructose-6-phosphate transaminase (isomerizing): glmS (TPECDC2_0861).
2. D-Glucosamine 6-phosphate <=> alpha-D-Glucosamine 1-phosphate. Reaction R02060. No gene is listed for this step.
3. alpha-D-Glucosamine 1-phosphate <=> N-Acetyl-alpha-D-glucosamine 1-phosphate. Reaction R05332. No gene is listed for this step.
4. N-Acetyl-alpha-D-glucosamine 1-phosphate <=> UDP-N-acetyl-alpha-D-glucosamine. Reaction R00416. No gene is listed for this step.
5. UDP-N-acetyl-alpha-D-glucosamine <=> UDP-N-acetyl-3-(1-carboxyvinyl)-D-glucosamine. Phosphoenolpyruvate + UDP-N-acetyl-alpha-D-glucosamine <=> UDP-N-acetyl-3-(1-carboxyvinyl)-D-glucosamine + Orthophosphate (R00660, EC 2.5.1.7). Catalysed by UDP-N-acetylglucosamine 1-carboxyvinyltransferase: murA (TPECDC2_0029).
6. UDP-N-acetyl-3-(1-carboxyvinyl)-D-glucosamine <=> UDP-N-acetylmuramate. UDP-N-acetylmuramate + NAD+ <=> UDP-N-acetyl-3-(1-carboxyvinyl)-D-glucosamine + NADH + H+ (R03191, EC 1.3.1.98). Catalysed by UDP-N-acetylmuramate dehydrogenase: murB (TPECDC2_0090). Alternatively: UDP-N-acetylmuramate + NADP+ <=> UDP-N-acetyl-3-(1-carboxyvinyl)-D-glucosamine + NADPH + H+ (R03192, EC 1.3.1.98). Catalysed by UDP-N-acetylmuramate dehydrogenase: murB.

## Reaction sequence 12 (genes listed for only part of it)
1. Tetrahydrofolate <=> 5,10-Methylenetetrahydrofolate. 5,10-Methylenetetrahydrofolate + Glycine + H2O <=> Tetrahydrofolate + L-Serine (R00945, EC 2.1.2.1). Catalysed by glycine hydroxymethyltransferase: glyA (TPECDC2_0329).
2. 5,10-Methylenetetrahydrofolate <=> 5,10-Methenyltetrahydrofolate. 5,10-Methylenetetrahydrofolate + NADP+ <=> 5,10-Methenyltetrahydrofolate + NADPH (R01220, EC 1.5.1.5). Catalysed by methylenetetrahydrofolate dehydrogenase (NADP+) / methenyltetrahydrofolate cyclohydrolase: folD (TPECDC2_0732).
3. 5,10-Methenyltetrahydrofolate <=> 10-Formyltetrahydrofolate. 5,10-Methenyltetrahydrofolate + H2O <=> 10-Formyltetrahydrofolate + H+ (R01655, EC 3.5.4.9). Catalysed by methylenetetrahydrofolate dehydrogenase (NADP+) / methenyltetrahydrofolate cyclohydrolase: folD.
4. 10-Formyltetrahydrofolate <=> Tetrahydrofolate. Reaction R00943. No gene is listed for this step.

## Reaction sequence 13 (genes listed for only part of it)
1. Pantothenate <=> D-4'-Phosphopantothenate. ATP + Pantothenate <=> ADP + D-4'-Phosphopantothenate (R03018, EC 2.7.1.33). Catalysed by type III pantothenate kinase: TPECDC2_0431.
2. D-4'-Phosphopantothenate <=> (R)-4'-Phosphopantothenoyl-L-cysteine. Reaction R04230 or R04231. No gene is listed for this step.
3. (R)-4'-Phosphopantothenoyl-L-cysteine <=> Pantetheine 4'-phosphate. Reaction R03269. No gene is listed for this step.
4. Pantetheine 4'-phosphate <=> Dephospho-CoA. ATP + Pantetheine 4'-phosphate <=> Diphosphate + Dephospho-CoA (R03035, EC 2.7.7.3). Catalysed by pantetheine-phosphate adenylyltransferase: coaD (TPECDC2_0283).
5. Dephospho-CoA <=> CoA. ATP + Dephospho-CoA <=> ADP + CoA (R00130, EC 2.7.1.24). Catalysed by dephospho-CoA kinase: coaE (TPECDC2_0296).

## Reaction sequence 14 (genes listed for only part of it)
1. GMP <=> Guanosine. GMP + H2O <=> Guanosine + Orthophosphate (R01227, EC 3.1.3.5). Catalysed by 5'/3'-nucleotidase: surE (TPECDC2_0419); 5'-nucleotidase / UDP-sugar diphosphatase: ushA (TPECDC2_0104).
2. Guanosine <=> Guanine. Guanosine + Orthophosphate <=> Guanine + alpha-D-Ribose 1-phosphate (R02147, EC 2.4.2.1). Catalysed by purine-nucleoside phosphorylase: deoD (TPECDC2_0734).
3. Guanine <=> Xanthine. Reaction R01676. No gene is listed for this step.
4. Xanthine <=> Urate. Xanthine + NAD+ + H2O <=> Urate + NADH + H+ (R02103, EC 1.17.1.4). Catalysed by xanthine dehydrogenase large subunit: coxL (TPECDC2_0079).

## Reaction sequence 15 (genes listed for only part of it)
1. IMP <=> N6-(1,2-Dicarboxyethyl)-AMP. Reaction R01135. No gene is listed for this step.
2. N6-(1,2-Dicarboxyethyl)-AMP <=> AMP. Reaction R01083. No gene is listed for this step.
3. AMP <=> ADP. ATP + AMP <=> 2 ADP (R00127, EC 2.7.4.3). Catalysed by adenylate kinase: adk (TPECDC2_0595).
4. ADP <=> ATP. ATP + NDP <=> ADP + Nucleoside triphosphate (R00331, EC 2.7.4.6). Catalysed by nucleoside-diphosphate kinase: ndk.

## Further reactions
- Acetyl-CoA <=> Pyruvate. 2 Reduced ferredoxin + Acetyl-CoA + CO2 + 2 H+ <=> 2 Oxidized ferredoxin + Pyruvate + CoA (R01196, EC 1.2.7.1). Catalysed by pyruvate-ferredoxin/flavodoxin oxidoreductase: TPECDC2_0939.
- Acetyl-CoA <=> Pyruvate. Pyruvate + CoA + Oxidized flavodoxin <=> Acetyl-CoA + CO2 + Reduced flavodoxin (R10866, EC 1.2.8.1). Catalysed by pyruvate-ferredoxin/flavodoxin oxidoreductase: TPECDC2_0939.
- Pyruvate <=> Phosphoenolpyruvate. ATP + Pyruvate + Orthophosphate <=> AMP + Phosphoenolpyruvate + Diphosphate (R00206, EC 2.7.9.1). Catalysed by pyruvate, orthophosphate dikinase: ppdK (TPECDC2_0746).
- 2-Oxoglutarate <=> L-Glutamate. L-Glutamate + NADP+ + H2O <=> 2-Oxoglutarate + Ammonia + NADPH + H+ (R00248, EC 1.4.1.13). Catalysed by glutamate synthase (NADPH) small chain: gltD (TPECDC2_0735).
- D-Erythrose 4-phosphate + Glycerone phosphate <=> Sedoheptulose 1,7-bisphosphate. Sedoheptulose 1,7-bisphosphate <=> Glycerone phosphate + D-Erythrose 4-phosphate (R01829, EC 4.1.2.13). Catalysed by fructose-bisphosphate aldolase, class II: fbaB.
- Dihydropteroate <=> Dihydrofolate. ATP + Dihydropteroate + L-Glutamate <=> ADP + Orthophosphate + Dihydrofolate (R02237, EC 6.3.2.12, 6.3.2.17). Catalysed by dihydrofolate synthase / folylpolyglutamate synthase: folC (TPECDC2_0340).
- L-Methionine <=> S-Adenosyl-L-methionine. Orthophosphate + Diphosphate + S-Adenosyl-L-methionine <=> ATP + L-Methionine + H2O (R00177, EC 2.5.1.6). Catalysed by S-adenosylmethionine synthetase: metK (TPECDC2_0794).
- 5'-Methylthioadenosine <=> 5-Methylthio-D-ribose. 5'-Methylthioadenosine + H2O <=> Adenine + 5-Methylthio-D-ribose (R01401, EC 3.2.2.9). Catalysed by adenosylhomocysteine nucleosidase: TPECDC2_0170.
- L-Glutamate <=> L-Glutamyl-tRNA(Glu). tRNA(Glu) + L-Glutamate + ATP <=> L-Glutamyl-tRNA(Glu) + Diphosphate + AMP (R05578, EC 6.1.1.17). Catalysed by glutamyl-tRNA synthetase: gltX (TPECDC2_0673).
- 2-Phosphoglycolate <=> Glycolate. 2-Phosphoglycolate + H2O <=> Glycolate + Orthophosphate (R01334, EC 3.1.3.18). Catalysed by phosphoglycolate phosphatase: gph (TPECDC2_0554).
- Uridine <=> alpha-D-Ribose 1-phosphate. Uridine + Orthophosphate <=> Uracil + alpha-D-Ribose 1-phosphate (R01876, EC 2.4.2.3). Catalysed by uridine phosphorylase: udp (TPECDC2_1027).
- Riboflavin <=> FMN. ATP + Riboflavin <=> ADP + FMN (R00549, EC 2.7.1.26). Catalysed by riboflavin kinase / FMN adenylyltransferase: ribF (TPECDC2_0888).
- FMN <=> FAD. ATP + FMN <=> Diphosphate + FAD (R00161, EC 2.7.7.2). Catalysed by riboflavin kinase / FMN adenylyltransferase: ribF.
- Adenylyl-[sulfur-carrier protein] <=> Thiocarboxy-[sulfur-carrier protein]. [Enzyme]-S-sulfanylcysteine + Adenylyl-[sulfur-carrier protein] + Reduced acceptor <=> AMP + Thiocarboxy-[sulfur-carrier protein] + [Enzyme]-cysteine + Acceptor (R07461, EC 2.8.1.4). Catalysed by tRNA uracil 4-sulfurtransferase: thiI (TPECDC2_0559).
- Nicotinate D-ribonucleotide <=> Deamino-NAD+. ATP + Nicotinate D-ribonucleotide <=> Diphosphate + Deamino-NAD+ (R03005, EC 2.7.7.18). Catalysed by nicotinate-nucleotide adenylyltransferase: nadD (TPECDC2_0741).
- Deamino-NAD+ <=> NAD+. ATP + Deamino-NAD+ + L-Glutamine + H2O <=> AMP + Diphosphate + NAD+ + L-Glutamate (R00257, EC 6.3.5.1). Catalysed by NAD+ synthase (glutamine-hydrolysing): nadE (TPECDC2_0780).
- Oxaloacetate <=> L-Aspartate. L-Aspartate + 2-Oxoglutarate <=> Oxaloacetate + L-Glutamate (R00355, EC 2.6.1.1). Catalysed by aspartate aminotransferase: TPECDC2_0223.
- Anthraniloyl-CoA <=> 2-Methylquinolin-4-ol. Anthraniloyl-CoA + 2 Malonyl-CoA <=> 2-Methylquinolin-4-ol + 3 CO2 + 3 CoA (R12049, EC 2.3.1.-). Catalysed by acyl carrier protein: acpP (TPECDC2_0808).
- 2-Dehydro-3-deoxy-6-phospho-D-gluconate <=> D-Glyceraldehyde 3-phosphate + Pyruvate (R05605, EC 4.1.2.14). Catalysed by 2-dehydro-3-deoxyphosphogluconate aldolase / (4S)-4-hydroxy-2-oxoglutarate aldolase: eda (TPECDC2_0568).
- IMP <=> Inosine. IMP + H2O <=> Inosine + Orthophosphate (R01126, EC 3.1.3.5). Catalysed by 5'/3'-nucleotidase: surE; 5'-nucleotidase / UDP-sugar diphosphatase: ushA.
- AMP <=> Adenosine. AMP + H2O <=> Adenosine + Orthophosphate (R00183, EC 3.1.3.5). Catalysed by 5'/3'-nucleotidase: surE; 5'-nucleotidase / UDP-sugar diphosphatase: ushA.
- Inosine <=> Hypoxanthine. Inosine + Orthophosphate <=> Hypoxanthine + alpha-D-Ribose 1-phosphate (R01863, EC 2.4.2.1). Catalysed by purine-nucleoside phosphorylase: deoD.
- Hypoxanthine <=> Xanthine. Hypoxanthine + NAD+ + H2O <=> Xanthine + NADH + H+ (R01768, EC 1.17.1.4). Catalysed by xanthine dehydrogenase large subunit: coxL.
- Thiamine <=> Thiamin diphosphate. ATP + Thiamine <=> AMP + Thiamin diphosphate (R00619, EC 2.7.6.2). Catalysed by thiamine pyrophosphokinase: TPECDC2_0518.
- Amylose <=> Starch (R02110, EC 2.4.1.18). Catalysed by 1,4-alpha-glucan branching enzyme: TPECDC2_0358.
- S-Adenosyl-L-homocysteine <=> S-Ribosyl-L-homocysteine. S-Adenosyl-L-homocysteine + H2O <=> S-Ribosyl-L-homocysteine + Adenine (R00194, EC 3.2.2.9). Catalysed by adenosylhomocysteine nucleosidase: TPECDC2_0170.
- L-Tyrosine <=> 3-(4-Hydroxyphenyl)pyruvate. L-Tyrosine + 2-Oxoglutarate <=> 3-(4-Hydroxyphenyl)pyruvate + L-Glutamate (R00734, EC 2.6.1.1). Catalysed by aspartate aminotransferase: TPECDC2_0223.
- GDP <=> GTP. ATP + GDP <=> ADP + GTP (R00330, EC 2.7.4.6). Catalysed by nucleoside-diphosphate kinase: ndk.
- alpha-D-Galactose <=> alpha-D-Galactose 1-phosphate. ATP + alpha-D-Galactose <=> ADP + alpha-D-Galactose 1-phosphate (R01092, EC 2.7.1.6). Catalysed by galactokinase: galK (TPECDC2_0418).
- 1-Acyl-sn-glycerol 3-phosphate <=> Phosphatidate. Phosphatidate + CoA <=> 1-Acyl-sn-glycerol 3-phosphate + Acyl-CoA (R02241, EC 2.3.1.51). Catalysed by 1-acyl-sn-glycerol-3-phosphate acyltransferase: TPECDC2_0361.
- (S)-1-Pyrroline-5-carboxylate <=> L-Proline. L-Proline + NAD+ <=> (S)-1-Pyrroline-5-carboxylate + NADH + H+ (R01248, EC 1.5.1.2). Catalysed by pyrroline-5-carboxylate reductase: proC.
- Phenylpyruvate <=> L-Phenylalanine. L-Phenylalanine + 2-Oxoglutarate <=> Phenylpyruvate + L-Glutamate (R00694, EC 2.6.1.1). Catalysed by aspartate aminotransferase: TPECDC2_0223.
- alpha-D-Glucose 6-phosphate <=> D-Glucose 1-phosphate. D-Glucose 1-phosphate <=> alpha-D-Glucose 6-phosphate (R00959, EC 5.4.2.2). Catalysed by phosphoglucomutase: TPECDC2_0642.
- Phosphatidate <=> CDP-diacylglycerol. CTP + Phosphatidate <=> Diphosphate + CDP-diacylglycerol (R01799, EC 2.7.7.41). Catalysed by phosphatidate cytidylyltransferase: cdsA (TPECDC2_0602).
- D-Mannose <=> D-Mannose 6-phosphate. ATP + D-Mannose <=> ADP + D-Mannose 6-phosphate (R01326, EC 2.7.1.1). Catalysed by hexokinase: TPECDC2_0505.
- D-Glucose 1-phosphate <=> D-Glucose 6-phosphate (R08639, EC 5.4.2.2). Catalysed by phosphoglucomutase: TPECDC2_0642.
- Hexadecanoic acid <=> Palmitoyl-CoA. ATP + Hexadecanoic acid + CoA <=> AMP + Palmitoyl-CoA + Diphosphate (R01280, EC 6.2.1.3). Catalysed by long-chain-fatty-acid---CoA ligase: fadD1 (TPECDC2_0145).
- D-Ribose 5-phosphate <=> 5-Phospho-alpha-D-ribose 1-diphosphate. ATP + D-Ribose 5-phosphate <=> AMP + 5-Phospho-alpha-D-ribose 1-diphosphate (R01049, EC 2.7.6.1). Catalysed by ribose-phosphate pyrophosphokinase: prs (TPECDC2_0294).
- CoA <=> Acyl-carrier protein. CoA + Apo-[acyl-carrier protein] <=> Adenosine 3',5'-bisphosphate + Acyl-carrier protein (R01625, EC 2.7.8.7). Catalysed by holo-[acyl-carrier protein] synthase: acpS (TPECDC2_0828).

The pathway described above: Metabolic pathways - Treponema pallidum subsp. pertenue CDC2
KEGG pathway tpc01100
Class: Pathway map
